A KEGG organism pathway
Organism: Pyricularia pennisetigena (Eukaryotes > Fungi > Ascomycetes > Sordariomycetes)
Genes are placed on KEGG's reference pathway by orthology. The organism may not use every step.

[Reaction sequence 1]
1) Pyruvate => (S)-2-Acetolactate. (S)-2-Acetolactate + CO2 <=> 2 Pyruvate (R00226, EC 2.2.1.6). Catalysed by acetolactate synthase I/II/III large subunit: PpBr36_07339; acetolactate synthase I/III small subunit: PpBr36_08034.
2) (S)-2-Acetolactate <=> 3-Hydroxy-3-methyl-2-oxobutanoic acid (R05071, EC 1.1.1.86). Catalysed by ketol-acid reductoisomerase: PpBr36_01331.
3) 3-Hydroxy-3-methyl-2-oxobutanoic acid => (R)-2,3-Dihydroxy-3-methylbutanoate. (R)-2,3-Dihydroxy-3-methylbutanoate + NADP+ <=> 3-Hydroxy-3-methyl-2-oxobutanoic acid + NADPH + H+ (R04440, EC 1.1.1.86). Catalysed by ketol-acid reductoisomerase: PpBr36_01331.
  Alternative to steps 2-3: (S)-2-Acetolactate => (R)-2,3-Dihydroxy-3-methylbutanoate. (R)-2,3-Dihydroxy-3-methylbutanoate + NADP+ <=> (S)-2-Acetolactate + NADPH + H+ (R04439, EC 1.1.1.86). Catalysed by ketol-acid reductoisomerase: PpBr36_01331.
4) (R)-2,3-Dihydroxy-3-methylbutanoate => 3-Methyl-2-oxobutanoic acid. (R)-2,3-Dihydroxy-3-methylbutanoate <=> 3-Methyl-2-oxobutanoic acid + H2O (R04441, EC 4.2.1.9). Catalysed by dihydroxy-acid dehydratase: PpBr36_07819, PpBr36_07995.
5) 3-Methyl-2-oxobutanoic acid <=> L-Valine. L-Valine + 2-Oxoglutarate <=> 3-Methyl-2-oxobutanoic acid + L-Glutamate (R01214, EC 2.6.1.42). Catalysed by branched-chain amino acid aminotransferase: PpBr36_07081, PpBr36_08197, PpBr36_10520.
6) New starting compound: 2-Oxobutanoate => (S)-2-Aceto-2-hydroxybutanoate. Pyruvate + 2-Oxobutanoate <=> (S)-2-Aceto-2-hydroxybutanoate + CO2 (R08648, EC 2.2.1.6). Catalysed by acetolactate synthase I/II/III large subunit: PpBr36_07339; acetolactate synthase I/III small subunit: PpBr36_08034.
7) (S)-2-Aceto-2-hydroxybutanoate <=> (R)-3-Hydroxy-3-methyl-2-oxopentanoate (R05069, EC 1.1.1.86). Catalysed by ketol-acid reductoisomerase: PpBr36_01331.
8) (R)-3-Hydroxy-3-methyl-2-oxopentanoate => (R)-2,3-Dihydroxy-3-methylpentanoate. (R)-2,3-Dihydroxy-3-methylpentanoate + NADP+ <=> (R)-3-Hydroxy-3-methyl-2-oxopentanoate + NADPH + H+ (R05068, EC 1.1.1.86). Catalysed by ketol-acid reductoisomerase: PpBr36_01331.
9) (R)-2,3-Dihydroxy-3-methylpentanoate => (S)-3-Methyl-2-oxopentanoic acid. (R)-2,3-Dihydroxy-3-methylpentanoate <=> (S)-3-Methyl-2-oxopentanoic acid + H2O (R05070, EC 4.2.1.9). Catalysed by dihydroxy-acid dehydratase: PpBr36_07819, PpBr36_07995.
10) (S)-3-Methyl-2-oxopentanoic acid <=> L-Isoleucine. L-Isoleucine + 2-Oxoglutarate <=> (S)-3-Methyl-2-oxopentanoic acid + L-Glutamate (R02199, EC 2.6.1.42). Catalysed by branched-chain amino acid aminotransferase: PpBr36_07081, PpBr36_08197, PpBr36_10520.

[Reaction sequence 2]
1) Oxaloacetate + Acetyl-CoA => Citrate. Citrate + CoA <=> Acetyl-CoA + H2O + Oxaloacetate (R00351, EC 2.3.3.1). Catalysed by citrate synthase: PpBr36_01843.
2) Citrate => Isocitrate. Citrate <=> cis-Aconitate + H2O (R01325, EC 4.2.1.3). Catalysed by aconitate hydratase: PpBr36_06660. Then: Isocitrate <=> cis-Aconitate + H2O (R01900, EC 4.2.1.3). Catalysed by aconitate hydratase: PpBr36_06660. Alternatively: Citrate <=> Isocitrate (R01324, EC 4.2.1.3). Catalysed by aconitate hydratase: PpBr36_06660.
3) Isocitrate => 2-Oxoglutarate. Isocitrate + NADP+ <=> Oxalosuccinate + NADPH + H+ (R01899, EC 1.1.1.42). Catalysed by isocitrate dehydrogenase: PpBr36_01909. Then: Oxalosuccinate <=> 2-Oxoglutarate + CO2 (R00268, EC 1.1.1.42). Catalysed by isocitrate dehydrogenase: PpBr36_01909. Alternatively: Isocitrate + NADP+ <=> 2-Oxoglutarate + CO2 + NADPH + H+ (R00267, EC 1.1.1.42). Catalysed by isocitrate dehydrogenase: PpBr36_01909. Alternatively: Isocitrate + NAD+ <=> 2-Oxoglutarate + CO2 + NADH + H+ (R00709, EC 1.1.1.41). Catalysed by isocitrate dehydrogenase (NAD+): PpBr36_01230, PpBr36_10576.

[Reaction sequence 3]
1) L-Glutamate => N-Acetyl-L-glutamate. Acetyl-CoA + L-Glutamate <=> CoA + N-Acetyl-L-glutamate (R00259, EC 2.3.1.1). Catalysed by amino-acid N-acetyltransferase: PpBr36_01026; glutamate N-acetyltransferase / amino-acid N-acetyltransferase: PpBr36_04699.
2) N-Acetyl-L-glutamate => N-Acetyl-L-glutamate 5-phosphate. ATP + N-Acetyl-L-glutamate <=> ADP + N-Acetyl-L-glutamate 5-phosphate (R02649, EC 2.7.2.8). Catalysed by N-acetyl-gamma-glutamyl-phosphate reductase / acetylglutamate kinase: PpBr36_09744.
3) N-Acetyl-L-glutamate 5-phosphate => N-Acetyl-L-glutamate 5-semialdehyde. N-Acetyl-L-glutamate 5-semialdehyde + Orthophosphate + NADP+ <=> N-Acetyl-L-glutamate 5-phosphate + NADPH + H+ (R03443, EC 1.2.1.38). Catalysed by N-acetyl-gamma-glutamyl-phosphate reductase / acetylglutamate kinase: PpBr36_09744.
4) N-Acetyl-L-glutamate 5-semialdehyde => N-Acetylornithine. N-Acetylornithine + 2-Oxoglutarate <=> N-Acetyl-L-glutamate 5-semialdehyde + L-Glutamate (R02283, EC 2.6.1.11). Catalysed by acetylornithine aminotransferase: PpBr36_06945.
5) N-Acetylornithine => L-Ornithine. N-Acetylornithine + H2O <=> Acetate + L-Ornithine (R00669, EC 3.5.1.16). Catalysed by acetylornithine deacetylase: PpBr36_10607. Alternatively: N-Acetylornithine + L-Glutamate <=> L-Ornithine + N-Acetyl-L-glutamate (R02282, EC 2.3.1.35). Catalysed by glutamate N-acetyltransferase / amino-acid N-acetyltransferase: PpBr36_04699.

[Reaction sequence 4]
1) 2-Oxoglutarate + Acetyl-CoA => (R)-2-Hydroxybutane-1,2,4-tricarboxylate. Acetyl-CoA + H2O + 2-Oxoglutarate <=> (R)-2-Hydroxybutane-1,2,4-tricarboxylate + CoA (R00271, EC 2.3.3.14). Catalysed by homocitrate synthase: PpBr36_08045.
2) (R)-2-Hydroxybutane-1,2,4-tricarboxylate => (Z)-But-1-ene-1,2,4-tricarboxylate. (R)-2-Hydroxybutane-1,2,4-tricarboxylate <=> (Z)-But-1-ene-1,2,4-tricarboxylate + H2O (R03444, EC 4.2.1.-). Catalysed by homoaconitase: PpBr36_10836.
3) (Z)-But-1-ene-1,2,4-tricarboxylate => Homoisocitrate. Homoisocitrate <=> (Z)-But-1-ene-1,2,4-tricarboxylate + H2O (R04371, EC 4.2.1.36). Catalysed by homoaconitate hydratase: PpBr36_03207.
4) Homoisocitrate => 2-Oxoadipate. Homoisocitrate + NAD+ <=> 2-Oxoadipate + CO2 + NADH + H+ (R01934, EC 1.1.1.87). Catalysed by homoisocitrate dehydrogenase: PpBr36_01084.

[Reaction sequence 5]
1) 3-Methyl-2-oxobutanoic acid + Acetyl-CoA => alpha-Isopropylmalate. alpha-Isopropylmalate + CoA <=> Acetyl-CoA + 3-Methyl-2-oxobutanoic acid + H2O (R01213, EC 2.3.3.13). Catalysed by 2-isopropylmalate synthase: PpBr36_03995, PpBr36_05654.
2) alpha-Isopropylmalate => (2R,3S)-3-Isopropylmalate. alpha-Isopropylmalate <=> 2-Isopropylmaleate + H2O (R03968, EC 4.2.1.33). Catalysed by 3-isopropylmalate dehydratase: PpBr36_01071. Then: (2R,3S)-3-Isopropylmalate <=> 2-Isopropylmaleate + H2O (R04001, EC 4.2.1.33). Catalysed by 3-isopropylmalate dehydratase: PpBr36_01071.
3) (2R,3S)-3-Isopropylmalate => 4-Methyl-2-oxopentanoate. (2R,3S)-3-Isopropylmalate + NAD+ <=> (2S)-2-Isopropyl-3-oxosuccinate + NADH + H+ (R04426, EC 1.1.1.85). Catalysed by 3-isopropylmalate dehydrogenase: PpBr36_03602. Then: 4-Methyl-2-oxopentanoate + CO2 <=> (2S)-2-Isopropyl-3-oxosuccinate (R01652). Non-enzymatic.

[Further reactions]
  D-erythro-3-Methylmalate => 2-Oxobutanoate. 2-Oxobutanoate + CO2 + NADH + H+ <=> D-erythro-3-Methylmalate + NAD+ (R00994, EC 1.1.1.85). Catalysed by 3-isopropylmalate dehydrogenase: PpBr36_03602.
  L-Aspartate => 4-Phospho-L-aspartate. ATP + L-Aspartate <=> ADP + 4-Phospho-L-aspartate (R00480, EC 2.7.2.4). Catalysed by aspartate kinase: PpBr36_07353.
  4-Phospho-L-aspartate => L-Aspartate 4-semialdehyde. L-Aspartate 4-semialdehyde + Orthophosphate + NADP+ <=> 4-Phospho-L-aspartate + NADPH + H+ (R02291, EC 1.2.1.11). Catalysed by aspartate-semialdehyde dehydrogenase: PpBr36_09458.
  2-Oxoglutarate <=> L-Glutamate. L-Alanine + 2-Oxoglutarate <=> Pyruvate + L-Glutamate (R00258, EC 2.6.1.2). Catalysed by alanine transaminase: PpBr36_06098.
  Links 2-Oxoglutarate + L-Phenylalanine and L-Glutamate + Phenylpyruvate. L-Phenylalanine + 2-Oxoglutarate <=> Phenylpyruvate + L-Glutamate (R00694, EC 2.6.1.1, 2.6.1.5, 2.6.1.57). Catalysed by aromatic amino acid aminotransferase I / 2-aminoadipate transaminase: PpBr36_07692; aspartate aminotransferase, cytoplasmic: PpBr36_03441, PpBr36_04641; aspartate aminotransferase, mitochondrial: PpBr36_06126.
  Links 2-Oxoglutarate + L-Tyrosine and L-Glutamate + 3-(4-Hydroxyphenyl)pyruvate. L-Tyrosine + 2-Oxoglutarate <=> 3-(4-Hydroxyphenyl)pyruvate + L-Glutamate (R00734, EC 2.6.1.1, 2.6.1.5, 2.6.1.57). Catalysed by aromatic amino acid aminotransferase I / 2-aminoadipate transaminase: PpBr36_07692; aspartate aminotransferase, cytoplasmic: PpBr36_03441, PpBr36_04641; aspartate aminotransferase, mitochondrial: PpBr36_06126.
  2-Oxoglutarate => Succinyl-CoA. 2-Oxoglutarate + CoA + NAD+ <=> Succinyl-CoA + CO2 + NADH + H+ (R08549, EC 1.2.1.105). Catalysed by 2-oxoglutarate dehydrogenase E1 component: PpBr36_06275; 2-oxoglutarate dehydrogenase E2 component (dihydrolipoamide succinyltransferase): PpBr36_06273.
  Homoisocitrate => Oxaloglutarate. Homoisocitrate + NAD+ <=> Oxaloglutarate + NADH + H+ (R04862, EC 1.1.1.87). Catalysed by homoisocitrate dehydrogenase: PpBr36_01084.
  Oxaloglutarate => 2-Oxoadipate. Oxaloglutarate <=> 2-Oxoadipate + CO2 (R01936, EC 1.1.1.87). Catalysed by homoisocitrate dehydrogenase: PpBr36_01084.
  2-Oxoadipate => Glutaryl-CoA. 2-Oxoadipate + CoA + NAD+ <=> Glutaryl-CoA + CO2 + NADH + H+ (R01933, EC 1.2.1.-). Catalysed by 2-oxoglutarate dehydrogenase E2 component (dihydrolipoamide succinyltransferase): PpBr36_06273.
  2-Oxoadipate <=> L-2-Aminoadipate. L-2-Aminoadipate + 2-Oxoglutarate <=> 2-Oxoadipate + L-Glutamate (R01939, EC 2.6.1.39). Catalysed by aromatic amino acid aminotransferase I / 2-aminoadipate transaminase: PpBr36_07692.
  Pyruvate => Acetyl-CoA. Pyruvate + CoA + NAD+ <=> Acetyl-CoA + CO2 + NADH + H+ (R00209, EC 1.2.1.104). Catalysed by pyruvate dehydrogenase E1 component subunit alpha: PpBr36_05958; pyruvate dehydrogenase E1 component subunit beta: PpBr36_10035; pyruvate dehydrogenase E2 component (dihydrolipoyllysine-residue acetyltransferase): PpBr36_04059.
  3-Methyl-2-oxobutanoic acid => 2-Methylpropanoyl-CoA. 3-Methyl-2-oxobutanoic acid + CoA + NAD+ <=> 2-Methylpropanoyl-CoA + CO2 + NADH + H+ (R01210, EC 1.2.1.25). Catalysed by 2-oxoisovalerate dehydrogenase E1 component subunit alpha: PpBr36_04299; 2-oxoisovalerate dehydrogenase E2 component (dihydrolipoyl transacylase): PpBr36_00235.
  2-Oxobutanoate <=> (S)-2-Aminobutanoate. (S)-2-Aminobutanoate + 2-Oxoglutarate <=> 2-Oxobutanoate + L-Glutamate (R10991, EC 2.6.1.42). Catalysed by branched-chain amino acid aminotransferase: PpBr36_07081, PpBr36_08197, PpBr36_10520.
  (S)-3-Methyl-2-oxopentanoic acid => (S)-2-Methylbutanoyl-CoA. (S)-3-Methyl-2-oxopentanoic acid + CoA + NAD+ <=> (S)-2-Methylbutanoyl-CoA + CO2 + NADH + H+ (R03171, EC 1.2.1.25). Catalysed by 2-oxoisovalerate dehydrogenase E1 component subunit alpha: PpBr36_04299; 2-oxoisovalerate dehydrogenase E2 component (dihydrolipoyl transacylase): PpBr36_00235.
  Oxaloacetate <=> L-Aspartate. L-Aspartate + 2-Oxoglutarate <=> Oxaloacetate + L-Glutamate (R00355, EC 2.6.1.1). Catalysed by aspartate aminotransferase, cytoplasmic: PpBr36_03441, PpBr36_04641; aspartate aminotransferase, mitochondrial: PpBr36_06126.
  alpha-Isopropylmalate => (2R,3S)-3-Isopropylmalate. (2R,3S)-3-Isopropylmalate <=> alpha-Isopropylmalate (R10170, EC 4.2.1.33). Catalysed by 3-isopropylmalate dehydratase: PpBr36_01071.
  (2R,3S)-3-Isopropylmalate => 4-Methyl-2-oxopentanoate. (2R,3S)-3-Isopropylmalate + NAD+ <=> 4-Methyl-2-oxopentanoate + CO2 + NADH + H+ (R10052, EC 1.1.1.85). Catalysed by 3-isopropylmalate dehydrogenase: PpBr36_03602.
  4-Methyl-2-oxopentanoate <=> L-Leucine. L-Leucine + 2-Oxoglutarate <=> 4-Methyl-2-oxopentanoate + L-Glutamate (R01090, EC 2.6.1.42). Catalysed by branched-chain amino acid aminotransferase: PpBr36_07081, PpBr36_08197, PpBr36_10520.
  4-Methyl-2-oxopentanoate => 3-Methylbutanoyl-CoA. 4-Methyl-2-oxopentanoate + CoA + NAD+ <=> 3-Methylbutanoyl-CoA + CO2 + NADH + H+ (R01651, EC 1.2.1.25). Catalysed by 2-oxoisovalerate dehydrogenase E1 component subunit alpha: PpBr36_04299; 2-oxoisovalerate dehydrogenase E2 component (dihydrolipoyl transacylase): PpBr36_00235.
  L-Alanine <=> Pyruvate. L-Alanine + Glyoxylate <=> Pyruvate + Glycine (R00369, EC 2.6.1.44). Catalysed by alanine-glyoxylate transaminase / serine-glyoxylate transaminase / serine-pyruvate transaminase: PpBr36_07119.
  Links 2-Oxo-5-methylthiopentanoic acid and Homomethionine. 2-Oxo-5-methylthiopentanoic acid + L-Amino acid <=> Homomethionine + 2-Oxo acid (R08622, EC 2.6.1.-). Catalysed by branched-chain amino acid aminotransferase: PpBr36_07081, PpBr36_08197, PpBr36_10520.
  Links 2-Oxo-6-methylthiohexanoic acid and Dihomomethionine. 2-Oxo-6-methylthiohexanoic acid + L-Amino acid <=> Dihomomethionine + 2-Oxo acid (R08626, EC 2.6.1.-). Catalysed by branched-chain amino acid aminotransferase: PpBr36_07081, PpBr36_08197, PpBr36_10520.

Name of this pathway: 2-Oxocarboxylic acid metabolism - Pyricularia pennisetigena
KEGG pathway ppei01210
Class: Pathway map

[Modules complete in this genome]
  Valine/isoleucine biosynthesis, pyruvate => valine / 2-oxobutanoate => isoleucine (M00019)
  Ornithine biosynthesis, glutamate => ornithine (M00028)
  Citrate cycle, first carbon oxidation, oxaloacetate => 2-oxoglutarate (M00010)
  Lysine biosynthesis, 2-oxoglutarate => 2-oxoadipate (M00433)
  Leucine biosynthesis, 2-oxoisovalerate => 2-oxoisocaproate (M00432)
